Pathway: Biotin metabolism - Beijerinckiaceae bacterium MG08
KEGG pathway bbai00780
Organism: Beijerinckiaceae bacterium MG08 (Prokaryotes > Bacteria > Alphaproteobacteria > unclassified Beijerinckiaceae)
Projected from a reference pathway through KEGG orthologs, so not all of it need apply to this organism.
Only part of this genome's gene assignments is listed here.
Class: Metabolism > Metabolism of cofactors and vitamins

[Biotin biosynthesis, pimeloyl-ACP/CoA => biotin (module M00123, complete in this genome)]
1. Pimeloyl-[acyl-carrier protein] => 8-Amino-7-oxononanoate. Reaction R10124.
2. New starting compound: Pimeloyl-CoA => 8-Amino-7-oxononanoate. Reaction R03210.
3. 8-Amino-7-oxononanoate => 7,8-Diaminononanoate. S-Adenosyl-L-methionine + 8-Amino-7-oxononanoate <=> S-Adenosyl-4-methylthio-2-oxobutanoate + 7,8-Diaminononanoate (R03231, EC 2.6.1.62). Catalysed by adenosylmethionine---8-amino-7-oxononanoate aminotransferase: CU048_10875.
4. 7,8-Diaminononanoate => Dethiobiotin. ATP + 7,8-Diaminononanoate + CO2 <=> ADP + Orthophosphate + Dethiobiotin (R03182, EC 6.3.3.3). Catalysed by dethiobiotin synthetase: bioD (CU048_15320).
5. Dethiobiotin => Biotin. Dethiobiotin + Sulfur donor + 2 S-Adenosyl-L-methionine + 2 e- + 2 H+ <=> Biotin + 2 L-Methionine + 2 5'-Deoxyadenosine (R01078, EC 2.8.1.6). Catalysed by biotin synthase: bioB (CU048_11045).

[Pimeloyl-ACP biosynthesis, BioC-BioH pathway, malonyl-ACP => pimeloyl-ACP (module M00572, partly present)]
1. Malonyl-[acyl-carrier protein] => Malonyl-[acp] methyl ester. Reaction R09543.
2. Malonyl-[acp] methyl ester => 3-Ketoglutaryl-[acp] methyl ester. Reaction R10115.
3. 3-Ketoglutaryl-[acp] methyl ester => 3-Hydroxyglutaryl-[acp] methyl ester. 3-Ketoglutaryl-[acp] methyl ester + NADPH + H+ <=> 3-Hydroxyglutaryl-[acp] methyl ester + NADP+ (R10116, EC 1.1.1.100). Catalysed by 3-oxoacyl-[acyl-carrier protein] reductase: fabG (CU048_10380).
4. 3-Hydroxyglutaryl-[acp] methyl ester => Enoylglutaryl-[acp] methyl ester. 3-Hydroxyglutaryl-[acp] methyl ester <=> Enoylglutaryl-[acp] methyl ester + H2O (R10117, EC 4.2.1.59). Catalysed by 3-hydroxyacyl-[acyl-carrier-protein] dehydratase: fabZ (CU048_07040).
5. Enoylglutaryl-[acp] methyl ester => Glutaryl-[acp] methyl ester. Enoylglutaryl-[acp] methyl ester + NADPH + H+ <=> Glutaryl-[acp] methyl ester + NADP+ (R10118, EC 1.3.1.10). Catalysed by enoyl-[acyl-carrier protein] reductase I: CU048_07870.
6. Glutaryl-[acp] methyl ester => 3-Ketopimeloyl-[acp] methyl ester. Reaction R10119.
7. 3-Ketopimeloyl-[acp] methyl ester => 3-Hydroxypimeloyl-[acp] methyl ester. 3-Ketopimeloyl-[acp] methyl ester + NADPH + H+ <=> 3-Hydroxypimeloyl-[acp] methyl ester + NADP+ (R10120, EC 1.1.1.100). Catalysed by 3-oxoacyl-[acyl-carrier protein] reductase: fabG.
8. 3-Hydroxypimeloyl-[acp] methyl ester => Enoylpimeloyl-[acp] methyl ester. 3-Hydroxypimeloyl-[acp] methyl ester <=> Enoylpimeloyl-[acp] methyl ester + H2O (R10121, EC 4.2.1.59). Catalysed by 3-hydroxyacyl-[acyl-carrier-protein] dehydratase: fabZ.
9. Enoylpimeloyl-[acp] methyl ester => Pimeloyl-[acyl-carrier protein] methyl ester. Enoylpimeloyl-[acp] methyl ester + NADPH + H+ <=> Pimeloyl-[acyl-carrier protein] methyl ester + NADP+ (R10122, EC 1.3.1.10). Catalysed by enoyl-[acyl-carrier protein] reductase I: CU048_07870.
10. Pimeloyl-[acyl-carrier protein] methyl ester => Pimeloyl-[acyl-carrier protein]. Reaction R09725.

[Further reactions]
- 8-Amino-7-(carboxyamino)nonanoate => Dethiobiotin. 8-Amino-7-(carboxyamino)nonanoate + ATP <=> Dethiobiotin + ADP + Orthophosphate (R12934, EC 6.3.3.3). Catalysed by dethiobiotin synthetase: bioD.

[Modules complete in this genome]
- Biotin biosynthesis, pimeloyl-ACP/CoA => biotin (M00123)
